AGORA2 Acinetobacter baumannii AB TG27335: Tetrahydrobiopterin metabolism
Organism: Acinetobacter baumannii AB TG27335
3 reactions and 3 genes.

- 6,7-dihydrobiopterin + proton + Nicotinamide adenine dinucleotide - reduced → Nicotinamide adenine dinucleotide + 5,6,7,8-tetrahydrobiopterin in the cytosol. 6, 7-Dihydropteridine Reductase (EC 1.5.1.34), encoded by B783_RS0116680 or B783_RS0111750.
- GTP + Water → 7,8-dihydroneopterin 3-triphosphate(4-) + Formate + proton in the cytosol. GTP Cyclohydrolase I (EC 3.5.4.16), encoded by 1221286.3.138_1.peg.
- 6,7-dihydrobiopterin + proton + Nicotinamide adenine dinucleotide phosphate - reduced → Nicotinamide adenine dinucleotide phosphate + 5,6,7,8-tetrahydrobiopterin in the cytosol. NADPH:6, 7-Dihydropteridine Oxidoreductase Ec:1.5.1.34, encoded by B783_RS0111750 or B783_RS0116680.